One subsystem of Aliivibrio_sp_A11_bc57_testmultiplegenomes (TheMEMOLab/SalmonMicrobialGenomeAtlas_SMGA), a genome-scale metabolic model of an organism or community that the file does not name: 7 reactions and 5 genes.
The model file names no subsystems; reactions are grouped by the subsystem or pathway that their identifiers have in BiGG, VMH, KEGG or MetaCyc, so a group may be only a fragment of its pathway.

1. UDP N acetylmuramoyl L alanyl D glutamyl L lysine alanyl D alanine, EC 6.3.2.10
   ATP + D-Alanyl-D-alanine + UDP-N-acetylmuramoyl-L-alanyl-gamma-D-glutamyl-L-lysine → H+ + ADP + Phosphate + UDP-N-acetylmuramoyl-L-alanyl-gamma-D-glutamyl-L-lysyl-D-alanyl-D-alanine  (cytosol)
   Genes: Aliivibrio_sp._A11_bc57__testmultiplegenomes.RAST.CDS.2611

2. UDPMurAcoyl L Ala D gamma Glu L Lys D Ala D Ala undecaprenyl phosphate phospho N acetylmuramoyl pentapeptide transferase, EC 2.7.8.13
   UDP-N-acetylmuramoyl-L-alanyl-gamma-D-glutamyl-L-lysyl-D-alanyl-D-alanine + Undecaprenyl phosphate ⇌ UMP + Undecaprenyl-diphospho-N-acetylmuramoyl-L-alanyl-gamma-D-glutamyl-L-lysyl-D-alanyl-D-alanine  (cytosol)
   Genes: Aliivibrio_sp._A11_bc57__testmultiplegenomes.RAST.CDS.2612

3. UDP N acetyl D glucosamine N acetyl alpha D muramyloyl L Ala gamma D Glu L Lys D Ala D Ala diphosphoundecaprenol 4 beta N acetylglucosaminlytransferase, EC 2.4.1.227
   UDP-N-acetyl-D-glucosamine + Undecaprenyl-diphospho-N-acetylmuramoyl-L-alanyl-gamma-D-glutamyl-L-lysyl-D-alanyl-D-alanine ⇌ UDP + Undecaprenyl-diphospho-N-acetylmuramoyl-(N-acetylglucosamine)-L-alanyl-gamma-D-glutamyl-L-lysyl-D-alanyl-D-alanine  (cytosol)
   Genes: Aliivibrio_sp._A11_bc57__testmultiplegenomes.RAST.CDS.2615

4. Undecaprenyl diphospho N acetylmuramoyl N acetylglucosamine L alanyl gamma D glutamyl L lysyl D alanyl D alanine ammonia ligase ADP forming, EC 6.3.5.-
   ATP + Ammonium + Undecaprenyl-diphospho-N-acetylmuramoyl-(N-acetylglucosamine)-L-alanyl-gamma-D-glutamyl-L-lysyl-D-alanyl-D-alanine → H+ + ADP + Phosphate + Undecaprenyl-diphospho-N-acetylmuramoyl-(N-acetylglucosamine)-L-alanyl-D-isoglutaminyl-L-lysyl-D-alanyl-D-alanine  (cytosol)
   Genes: Aliivibrio_sp._A11_bc57__testmultiplegenomes.RAST.CDS.2162

5. UDP N acetylmuramoyl L alanyl gamma D glutamyl meso 2 6 diaminopimeloyl D alanyl D alanine undecaprenyl phosphate phospho N acetylmuramoyl pentapeptide transferase, EC 2.7.8.13
   UDP-N-acetylmuramoyl-L-alanyl-D-glutamyl-meso-2,6-diaminopimeloyl-D-alanyl-D-alanine + Undecaprenyl phosphate ⇌ UMP + Undecaprenyl-diphospho-N-acetylmuramoyl-L-alanyl-D-glutamyl-meso-2,6-diaminopimeloyl-D-alanyl-D-alanine  (cytosol)
   Genes: Aliivibrio_sp._A11_bc57__testmultiplegenomes.RAST.CDS.2612

6. UDP N acetyl D glucosamine undecaprenyl diphospho N acetylmuramoyl L alanyl gamma D glutamyl meso 2 6 diaminopimeloyl D alanyl D alanine 4 beta N acetylglucosaminlytransferase, EC 2.4.1.227
   UDP-N-acetyl-D-glucosamine + Undecaprenyl-diphospho-N-acetylmuramoyl-L-alanyl-D-glutamyl-meso-2,6-diaminopimeloyl-D-alanyl-D-alanine ⇌ UDP + Undecaprenyl-diphospho-N-acetylmuramoyl-(N-acetylglucosamine)-L-ala-D-glu-meso-2,6-diaminopimeloyl-D-ala-D-ala  (cytosol)
   Genes: Aliivibrio_sp._A11_bc57__testmultiplegenomes.RAST.CDS.2615

7. undecaprenyl diphosphate phosphohydrolase, EC 3.6.1.27
   H2O + Undecaprenyl diphosphate → 2 H+ + Phosphate + Undecaprenyl phosphate  (cytosol)
   Genes: Aliivibrio_sp._A11_bc57__testmultiplegenomes.RAST.CDS.2572

Genes: Aliivibrio_sp._A11_bc57__testmultiplegenomes.RAST.CDS.2611, Aliivibrio_sp._A11_bc57__testmultiplegenomes.RAST.CDS.2162, Aliivibrio_sp._A11_bc57__testmultiplegenomes.RAST.CDS.2615, Aliivibrio_sp._A11_bc57__testmultiplegenomes.RAST.CDS.2572, Aliivibrio_sp._A11_bc57__testmultiplegenomes.RAST.CDS.2612

Subsystem: Peptidoglycan biosynthesis